Transport reactions in Homo sapiens (part 11 of 22)
Subsystem of blankName (saracardoso/Metabolic_Models), a genome-scale metabolic model of Homo sapiens. It holds 4034 reactions and 586 genes.

- antichymotrypsin [cytosol] -> antichymotrypsin [extracellular]. MAR05200, no gene assigned. Closed in the default model.
- antichymotrypsin [extracellular] -> antichymotrypsin [lysosome]. MAR05199, no gene assigned. Closed in the default model.
- antitrypsin [cytosol] -> antitrypsin [extracellular]. MAR05202, no gene assigned. PMID 12023832, 15843442, 2396980, 3578517, 7544533, 9160046. Closed in the default model.
- antitrypsin [extracellular] -> antitrypsin [lysosome]. MAR05201, no gene assigned. PMID 12023832, 15843442, 2396980, 3578517, 7544533, 9160046. Closed in the default model.
- apoA1 [cytosol] -> apoA1 [extracellular]. MAR05206, no gene assigned. PMID 15976321, 16680030. MetaNetX MNXR105391. Closed in the default model.
- apoA1 [extracellular] -> apoA1 [lysosome]. MAR05204, no gene assigned. PMID 12006608. Closed in the default model.
- fibrinogen [cytosol] -> fibrinogen [extracellular]. MAR05213, no gene assigned. PMID 10766195, 11460506, 18676163, 2695254. Closed in the default model.
- fibrinogen [extracellular] -> fibrinogen [lysosome]. MAR05212, no gene assigned. PMID 10766195, 11460506, 18676163, 2695254. Closed in the default model.
- haptoglobin [cytosol] -> haptoglobin [extracellular]. MAR05215, no gene assigned. Closed in the default model.
- haptoglobin [extracellular] -> haptoglobin [lysosome]. MAR05214, no gene assigned. Closed in the default model.
- plasminogen [cytosol] -> plasminogen [extracellular]. MAR05216, no gene assigned. Closed in the default model.
- plasminogen [extracellular] -> plasminogen [lysosome]. MAR05217, no gene assigned. Closed in the default model.
- prothrombin [cytosol] -> prothrombin [extracellular]. MAR05219, no gene assigned. Closed in the default model.
- prothrombin [extracellular] -> prothrombin [lysosome]. MAR05218, no gene assigned. Closed in the default model.
- MAM00186c [cytosol] -> MAM00186s [extracellular]. MAR05221, no gene assigned. Closed in the default model.
- MAM00186s [extracellular] -> MAM00186l [lysosome]. MAR05220, no gene assigned. Closed in the default model.
- LPL [cytosol] -> LPL [extracellular]. MAR05231, no gene assigned. Closed in the default model.
- HDL remnant [extracellular] -> HDL remnant [lysosome]. MAR05232, no gene assigned. Closed in the default model.
- HDL [endoplasmic reticulum] -> HDL [extracellular]. MAR05236, no gene assigned. Closed in the default model.
- LDL remnant [extracellular] -> LDL remnant [lysosome]. MAR05237, no gene assigned.
- LDL [endoplasmic reticulum] -> LDL [extracellular]. MAR05240, no gene assigned. Closed in the default model.
- chylomicron remnant [extracellular] -> chylomicron remnant [lysosome]. MAR05246, encoded by LDLR. Closed in the default model.
- ATP [cytosol] + H2O [cytosol] + K+ [extracellular] + Na+ [cytosol] -> ADP [cytosol] + H+ [cytosol] + K+ [cytosol] + Na+ [extracellular] + Pi [cytosol]. MAR05295 (EC 3.6.3.9), encoded by (ATP1B4 and FXYD2 and ATP1A1) or (ATP1A2 and ATP1B2 and FXYD2) or (ATP1A2 and ATP1B3 and FXYD2) or (ATP1B4 and ATP1A3 and FXYD2) or (ATP1A3 and FXYD2 and ATP1B1) or (ATP1A3 and ATP1B2 and FXYD2) or (ATP1B3 and ATP1A3 and FXYD2) or (ATP1B4 and ATP1A4 and FXYD2) or (ATP1A4 and FXYD2 and ATP1B1) or (ATP1B2 and ATP1A4 and FXYD2) or (ATP1B3 and ATP1A4 and FXYD2) or (FXYD2 and ATP1B1 and ATP1A1) or (ATP1B2 and FXYD2 and ATP1A1) or (ATP1B3 and FXYD2 and ATP1A1) or (ATP1A2 and ATP1B4 and FXYD2) or (ATP1A2 and FXYD2 and ATP1B1). PMID 2835623, 6258180. Closed in the default model.
- methanol [cytosol] <-> methanol [extracellular]. MAR05296, no gene assigned. Rhea 34874, 34871; MetaNetX MNXR101464.
- ATP [cytosol] <-> ATP [extracellular]. MAR05303, no gene assigned. PMID 10913128, 11147574, 11557556, 12269403, 14613890, 15210701, 15958381, 17124168, 179827, 18697206, 3031070, 3244197, 9305892. MetaNetX MNXR96140.
- H+ [extracellular] + Pi [extracellular] -> H+ [cytosol] + Pi [cytosol]. MAR05413, encoded by SLC20A1 or SLC20A2. Rhea 29941, 29939; MetaNetX MNXR102872. Closed in the default model.
- ATP [cytosol] + H2O [cytosol] + 2 K+ [extracellular] + 3 Na+ [cytosol] -> ADP [cytosol] + H+ [cytosol] + 2 K+ [cytosol] + 3 Na+ [extracellular] + Pi [cytosol]. MAR05429, encoded by (ATP1B4 and FXYD2 and ATP1A1) or (ATP1A2 and ATP1B2 and FXYD2) or (ATP1A2 and ATP1B3 and FXYD2) or (ATP1B4 and ATP1A3 and FXYD2) or (ATP1A3 and FXYD2 and ATP1B1) or (ATP1A3 and ATP1B2 and FXYD2) or (ATP1B3 and ATP1A3 and FXYD2) or (ATP1B4 and ATP1A4 and FXYD2) or (ATP1A4 and FXYD2 and ATP1B1) or (ATP1B2 and ATP1A4 and FXYD2) or (ATP1B3 and ATP1A4 and FXYD2) or (FXYD2 and ATP1B1 and ATP1A1) or (ATP1B2 and FXYD2 and ATP1A1) or (ATP1B3 and FXYD2 and ATP1A1) or (ATP1A2 and ATP1B4 and FXYD2) or (ATP1A2 and FXYD2 and ATP1B1). MetaNetX MNXR102073. Closed in the default model.
- H+ [cytosol] + Na+ [extracellular] -> H+ [extracellular] + Na+ [cytosol]. MAR05430, encoded by SLC9A3 or SLC9A1 or SLC9A2 or SLC9A5 or SLC9A4 or SLC9A9. MetaNetX MNXR101803. Closed in the default model.
- K+ [cytosol] -> K+ [extracellular]. MAR05433, encoded by (ABCC8 and KCNJ8) or (ABCC9 and KCNJ8) or (ABCC8 and KCNJ11) or (ABCC9 and KCNJ11). MetaNetX MNXR100950. Closed in the default model.
- 2 Na+ [extracellular] + taurolithocholate [extracellular] -> 2 Na+ [cytosol] + taurolithocholate [cytosol]. MAR05435, encoded by SLC10A1 or SLC10A2. PMID 11076396, 11819755, 17404808, 6384004. MetaNetX MNXR105481. Closed in the default model.
- glycolithocholate [extracellular] + 2 Na+ [extracellular] -> glycolithocholate [cytosol] + 2 Na+ [cytosol]. MAR05436, encoded by SLC10A1 or SLC10A2. PMID 11076396, 11819755, 17404808, 6384004. MetaNetX MNXR105482.
- 2 Na+ [extracellular] + tauroursodeoxycholate [extracellular] -> 2 Na+ [cytosol] + tauroursodeoxycholate [cytosol]. MAR05437, encoded by SLC10A1 or SLC10A2. PMID 11076396, 11819755, 17404808, 6384004. MetaNetX MNXR105483. Closed in the default model.
- glycoursodeoxycholate [extracellular] + 2 Na+ [extracellular] -> glycoursodeoxycholate [cytosol] + 2 Na+ [cytosol]. MAR05438, encoded by SLC10A1 or SLC10A2. PMID 11076396, 11819755, 17404808, 6384004. MetaNetX MNXR105484. Closed in the default model.
- bilirubin [extracellular] -> bilirubin [cytosol]. MAR05440, no gene assigned. PMID 12883891, 12856180, 11023036, 1554704, 18021224, 4553030, 793184, 8725559, 8781017, 12739169. MetaNetX MNXR96262. Closed in the default model.
- citrate [extracellular] + H+ [extracellular] -> citrate [cytosol] + H+ [cytosol]. MAR05993, no gene assigned. Rhea 32125, 32123; MetaNetX MNXR96746. Closed in the default model.
- citrate [extracellular] + Na+ [extracellular] -> citrate [cytosol] + Na+ [cytosol]. MAR05994, encoded by SLC13A2 or SLC13A5. MetaNetX MNXR96748.
- citrate [extracellular] + 2 Na+ [extracellular] -> citrate [cytosol] + 2 Na+ [cytosol]. MAR05995, encoded by SLC13A2. MetaNetX MNXR96749. Closed in the default model.
- citrate [extracellular] + 3 Na+ [extracellular] -> citrate [cytosol] + 3 Na+ [cytosol]. MAR05996, encoded by SLC7A6 or SLC13A3. PMID 12739168, 12915942. Closed in the default model.
- citrate [extracellular] + 4 Na+ [extracellular] -> citrate [cytosol] + 4 Na+ [cytosol]. MAR05997, encoded by SLC13A5. PMID 12915942. MetaNetX MNXR96751. Closed in the default model.
- Na+ [extracellular] + Pi [extracellular] -> Na+ [cytosol] + Pi [cytosol]. MAR06057, encoded by SLC17A1. PMID 12811560. MetaNetX MNXR102849. Closed in the default model.
- prostaglandin F2alpha [extracellular] -> prostaglandin F2alpha [cytosol]. MAR06247, encoded by SLC22A2 or SLC22A3 or SLCO2A1 or SLC22A1. PMID 12883891, 12856180, 11023036, 1554704, 18021224, 4553030, 793184, 8725559, 8781017, 12739169. Rhea 50989, 50988. Closed in the default model.
- 20-hydroxy-arachidonate [cytosol] -> 20-hydroxy-arachidonate [extracellular]. MAR06252, no gene assigned. PMID 12883891, 12856180, 11023036, 1554704, 18021224, 4553030, 793184, 8725559, 8781017, 12739169. MetaNetX MNXR106235. Closed in the default model.
- prostaglandin D2 [extracellular] -> prostaglandin D2 [cytosol]. MAR06266, encoded by SLCO2A1. PMID 12883891, 12856180, 11023036, 1554704, 18021224, 4553030, 793184, 8725559, 8781017, 12739169. Rhea 50977, 50976; MetaNetX MNXR106245. Closed in the default model.
- ATP [cytosol] + H2O [cytosol] + lipoic acid [extracellular] + 2 Na+ [extracellular] -> ADP [cytosol] + H+ [cytosol] + lipoic acid [cytosol] + 2 Na+ [cytosol] + Pi [cytosol]. MAR06406, encoded by SLC5A6. PMID 16415531. MetaNetX MNXR101093.
- alpha-tocotrienol [cytosol] <-> alpha-tocotrienol [extracellular]. MAR06424, no gene assigned. MetaNetX MNXR96147.
- gamma-tocotrienol [extracellular] -> gamma-tocotrienol [cytosol]. MAR06439, no gene assigned. Closed in the default model.
- gamma-tocotrienol [cytosol] -> gamma-tocotrienol [endoplasmic reticulum]. MAR06440, no gene assigned. Closed in the default model.
- gamma-tocopherol [cytosol] <-> gamma-tocopherol [extracellular]. MAR06462, no gene assigned.
- alpha-tocopherol [cytosol] <-> alpha-tocopherol [extracellular]. MAR06474, encoded by NPC1L1 and SCARB1. MetaNetX MNXR96146.
- FAD [cytosol] <-> FAD [extracellular]. MAR06512, encoded by MTREX or PHPT1 or MTMR1 or PLPP1 or TRNT1 or MTMR2 or SGPP1 or MTMR6 or PLPP2 or PLPP3 or SGPP2. PMID 14977409, 17466261. MetaNetX MNXR99217.
- hydrogen-cyanide [cytosol] <-> hydrogen-cyanide [extracellular]. MAR06516, no gene assigned. MetaNetX MNXR96957.
- retinol [extracellular] -> retinol [cytosol]. MAR06628, encoded by (RBP1 and STRA6 and RBP4) or (RBP2 and STRA6 and RBP4).
- retinol [cytosol] <-> retinol [endoplasmic reticulum]. MAR06629, no gene assigned.
- benzo[a]pyrene [extracellular] -> benzo[a]pyrene [cytosol]. MAR07109, no gene assigned.
- naphthalene [extracellular] -> naphthalene [cytosol]. MAR07111, no gene assigned.
- aflatoxin B1 [extracellular] -> aflatoxin B1 [cytosol]. MAR07113, no gene assigned.
- trichloroethene [extracellular] -> trichloroethene [cytosol]. MAR07115, no gene assigned.
- bromobenzene [extracellular] -> bromobenzene [cytosol]. MAR07117, no gene assigned.
- 7,12-dimethylbenz[a]anthracene [extracellular] -> 7,12-dimethylbenz[a]anthracene [cytosol]. MAR07119, no gene assigned.
- 4-(n-nitrosomethylamino)-1-(3-pyridyl)-1-butanone [extracellular] -> 4-(n-nitrosomethylamino)-1-(3-pyridyl)-1-butanone [cytosol]. MAR07121, no gene assigned.
- 1-nitronaphthalene [extracellular] -> 1-nitronaphthalene [cytosol]. MAR07123, no gene assigned.
- 1,1-dichloroethylene [extracellular] -> 1,1-dichloroethylene [cytosol]. MAR07125, no gene assigned.
- 1,2-dibromoethane [extracellular] -> 1,2-dibromoethane [cytosol]. MAR07127, no gene assigned.
- heparan sulfate proteoglycan [Golgi apparatus] -> heparan sulfate proteoglycan [extracellular]. MAR07223, no gene assigned. MetaNetX MNXR100739. Closed in the default model.
- heparan sulfate proteoglycan [extracellular] -> heparan sulfate proteoglycan [lysosome]. MAR07224, no gene assigned. MetaNetX MNXR100739.
- xylitol [cytosol] <-> xylitol [extracellular]. MAR07253, no gene assigned. MetaNetX MNXR105264.
- keratan sulfate I [Golgi apparatus] -> keratan sulfate I [extracellular]. MAR07372, no gene assigned. MetaNetX MNXR100945. Closed in the default model.
- keratan sulfate I [extracellular] -> keratan sulfate I [lysosome]. MAR07374, no gene assigned. MetaNetX MNXR100945.
- keratan sulfate II (core 2-linked) [Golgi apparatus] -> keratan sulfate II (core 2-linked) [extracellular]. MAR07453, no gene assigned. MetaNetX MNXR100943. Closed in the default model.
- keratan sulfate II (core 2-linked) [extracellular] -> keratan sulfate II (core 2-linked) [lysosome]. MAR07454, no gene assigned. MetaNetX MNXR100943.
- keratan sulfate II (core 4-linked) [Golgi apparatus] -> keratan sulfate II (core 4-linked) [extracellular]. MAR07482, no gene assigned. MetaNetX MNXR100944. Closed in the default model.
- keratan sulfate II (core 4-linked) [extracellular] -> keratan sulfate II (core 4-linked) [lysosome]. MAR07483, no gene assigned. MetaNetX MNXR100944.
- chondroitin sulfate A (GalNAc4S-GlcA) proteoglycan [Golgi apparatus] -> chondroitin sulfate A (GalNAc4S-GlcA) proteoglycan [extracellular]. MAR07499, encoded by SLC29A2. MetaNetX MNXR96930.
- chondroitin sulfate A (GalNAc4S-GlcA) proteoglycan [extracellular] -> chondroitin sulfate A (GalNAc4S-GlcA) proteoglycan [lysosome]. MAR07500, no gene assigned. MetaNetX MNXR96930.
- chondroitin sulfate B - dermatan sulfate (IdoA2S-GalNAc4S) proteoglycan [Golgi apparatus] -> chondroitin sulfate B - dermatan sulfate (IdoA2S-GalNAc4S) proteoglycan [extracellular]. MAR07511, no gene assigned. MetaNetX MNXR96931. Closed in the default model.
- chondroitin sulfate B - dermatan sulfate (IdoA2S-GalNAc4S) proteoglycan [extracellular] -> chondroitin sulfate B - dermatan sulfate (IdoA2S-GalNAc4S) proteoglycan [lysosome]. MAR07512, no gene assigned. MetaNetX MNXR96931.
- chondroitin sulfate C (GalNAc6S-GlcA) proteoglycan [Golgi apparatus] -> chondroitin sulfate C (GalNAc6S-GlcA) proteoglycan [extracellular]. MAR07523, no gene assigned. MetaNetX MNXR96932. Closed in the default model.
- chondroitin sulfate C (GalNAc6S-GlcA) proteoglycan [extracellular] -> chondroitin sulfate C (GalNAc6S-GlcA) proteoglycan [lysosome]. MAR07524, no gene assigned. MetaNetX MNXR96932.
- chondroitin sulfate D (GlcNAc6S-GlcA2S) proteoglycan [Golgi apparatus] -> chondroitin sulfate D (GlcNAc6S-GlcA2S) proteoglycan [extracellular]. MAR07539, no gene assigned. MetaNetX MNXR96933. Closed in the default model.
- chondroitin sulfate D (GlcNAc6S-GlcA2S) proteoglycan [extracellular] -> chondroitin sulfate D (GlcNAc6S-GlcA2S) proteoglycan [lysosome]. MAR07540, no gene assigned. MetaNetX MNXR96933.
- chondroitin sulfate E (GalNAc4,6diS-GlcA) proteoglycan [Golgi apparatus] -> chondroitin sulfate E (GalNAc4,6diS-GlcA) proteoglycan [extracellular]. MAR07555, no gene assigned. MetaNetX MNXR96934. Closed in the default model.
- chondroitin sulfate E (GalNAc4,6diS-GlcA) proteoglycan [extracellular] -> chondroitin sulfate E (GalNAc4,6diS-GlcA) proteoglycan [lysosome]. MAR07556, no gene assigned. MetaNetX MNXR96934.
- PA6 [Golgi apparatus] -> PA6 [extracellular]. MAR07579, no gene assigned. MetaNetX MNXR104153. Closed in the default model.
- PA6 [extracellular] -> PA6 [lysosome]. MAR07581, no gene assigned. MetaNetX MNXR104153. Closed in the default model.
- n2m2nmasn [Golgi apparatus] <-> n2m2nmasn [extracellular]. MAR07583, no gene assigned. MetaNetX MNXR101795.
- n2m2nmasn [extracellular] -> n2m2nmasn [lysosome]. MAR07584, no gene assigned. MetaNetX MNXR101795.
- 2-acetyl-1-alkyl-sn-glycero-3-phosphocholine [cytosol] <-> 2-acetyl-1-alkyl-sn-glycero-3-phosphocholine [extracellular]. MAR07608, no gene assigned. MetaNetX MNXR102327.
- 1-organyl-2-lyso-sn-glycero-3-phosphocholine [cytosol] <-> 1-organyl-2-lyso-sn-glycero-3-phosphocholine [extracellular]. MAR07609, no gene assigned.
- 3 5-hydroxy-L-tryptophan [cytosol] + 2 ATP [cytosol] + 2 H2O [cytosol] -> 3 5-hydroxy-L-tryptophan [extracellular] + 2 ADP [cytosol] + 2 H+ [cytosol] + 2 Pi [cytosol]. MAR07634, encoded by SLC18A1 or SLC18A2. MetaNetX MNXR95084.
- 3 adrenaline [cytosol] + 2 ATP [cytosol] + 2 H2O [cytosol] -> 2 ADP [cytosol] + 3 adrenaline [extracellular] + 2 H+ [cytosol] + 2 Pi [cytosol]. MAR07635, encoded by SLC18A1 or SLC18A2. MetaNetX MNXR95488.
- 1-methylnicotinamide [cytosol] + ATP [cytosol] + H2O [cytosol] -> 1-methylnicotinamide [extracellular] + ADP [cytosol] + H+ [cytosol] + Pi [cytosol]. MAR07679, no gene assigned. MetaNetX MNXR94710. Closed in the default model.
- 1-methylnicotinamide [cytosol] <-> 1-methylnicotinamide [extracellular]. MAR09618, encoded by SLC22A2 or SLC22A1.
- cys-gly [extracellular] + 2 H+ [extracellular] -> cys-gly [cytosol] + 2 H+ [cytosol]. MAR07680, encoded by SLC15A1 or SLC15A2. Closed in the default model.
- PNP [cytosol] -> PNP [extracellular]. MAR07690, no gene assigned. MetaNetX MNXR95043. Closed in the default model.
- ATP [cytosol] + cAMP [cytosol] + H2O [cytosol] -> ADP [cytosol] + cAMP [extracellular] + H+ [cytosol] + Pi [cytosol]. MAR07691, encoded by ABCC5 or ABCC11 or ABCC4. MetaNetX MNXR96448.
- ATP [cytosol] + cGMP [cytosol] + H2O [cytosol] -> ADP [cytosol] + cGMP [extracellular] + H+ [cytosol] + Pi [cytosol]. MAR07692, encoded by ABCC5 or ABCC11 or ABCC4. MetaNetX MNXR96659.
- heme [cytosol] -> heme [extracellular]. MAR07735, encoded by SLC46A1. PMID 17129779. MetaNetX MNXR102625. Closed in the default model.
- NAD+ [cytosol] -> NAD+ [extracellular]. MAR07774, no gene assigned.
- ADP [cytosol] -> ADP [extracellular]. MAR07781, no gene assigned. MetaNetX MNXR98232.
- CTP [cytosol] -> CTP [extracellular]. MAR07787, no gene assigned.
- CO [cytosol] <-> CO [extracellular]. MAR07798, no gene assigned. MetaNetX MNXR96863.
- ethanolamine [cytosol] <-> ethanolamine [extracellular]. MAR07896, no gene assigned. Rhea 32750, 32747.
- ITP [cytosol] <-> ITP [extracellular]. MAR07898, no gene assigned.
- dITP [cytosol] <-> dITP [extracellular]. MAR07900, no gene assigned.
- malonate [cytosol] -> malonate [extracellular]. MAR07903, no gene assigned. Rhea 33118, 33115. Closed in the default model.
- Na+ [extracellular] + selenate [extracellular] -> Na+ [cytosol] + selenate [cytosol]. MAR07904, encoded by SLC13A1. MetaNetX MNXR104326. Closed in the default model.
- ADP-ribose [cytosol] -> ADP-ribose [extracellular]. MAR07905, encoded by CD38. MetaNetX MNXR95481. Closed in the default model.
- dihydroneopterin [cytosol] -> dihydroneopterin [extracellular]. MAR07906, no gene assigned. Closed in the default model.
- 6beta-hydroxytestosterone [cytosol] -> 6beta-hydroxytestosterone [extracellular]. MAR07961, no gene assigned. MetaNetX MNXR95098. Closed in the default model.
- ATP [cytosol] + estrone-glucuronide [cytosol] + H2O [cytosol] -> ADP [cytosol] + estrone-glucuronide [extracellular] + H+ [cytosol] + Pi [cytosol]. MAR07964, encoded by ABCC3. MetaNetX MNXR97961.
- androsterone-glucuronide [cytosol] + ATP [cytosol] + H2O [cytosol] -> ADP [cytosol] + androsterone-glucuronide [extracellular] + H+ [cytosol] + Pi [cytosol]. MAR07967, encoded by ABCC1. MetaNetX MNXR95836.
- 5alpha-dihydrotestosterone-sulfate [cytosol] <-> 5alpha-dihydrotestosterone-sulfate [extracellular]. MAR07975, no gene assigned. MetaNetX MNXR95059.
- testosterone sulfate [cytosol] -> testosterone sulfate [extracellular]. MAR07979, no gene assigned. MetaNetX MNXR104958. Closed in the default model.
- ATP [cytosol] + etiocholan-3alpha-ol-17-one 3-glucuronide [cytosol] + H2O [cytosol] -> ADP [cytosol] + etiocholan-3alpha-ol-17-one 3-glucuronide [extracellular] + H+ [cytosol] + Pi [cytosol]. MAR07982, encoded by ABCC1. MetaNetX MNXR95623.
- 16-glucuronide-estriol [cytosol] + ATP [cytosol] + H2O [cytosol] -> 16-glucuronide-estriol [extracellular] + ADP [cytosol] + H+ [cytosol] + Pi [cytosol]. MAR07986, encoded by ABCC1. MetaNetX MNXR97958. Closed in the default model.
- 5alpha-dihydrotestosterone-glucuronide [cytosol] + ATP [cytosol] + H2O [cytosol] -> 5alpha-dihydrotestosterone-glucuronide [extracellular] + ADP [cytosol] + H+ [cytosol] + Pi [cytosol]. MAR07990, encoded by ABCC1. MetaNetX MNXR95056. Closed in the default model.
- vitamin D2 [cytosol] <-> vitamin D2 [extracellular]. MAR07994, no gene assigned. MetaNetX MNXR105201.
- 25-hydroxyvitamin D2 [cytosol] <-> 25-hydroxyvitamin D2 [extracellular]. MAR07997, no gene assigned. MetaNetX MNXR94737.
- calcidiol [cytosol] <-> calcidiol [extracellular]. MAR08010, no gene assigned. MetaNetX MNXR94739.
- [protein]-L-lysine [cytosol] -> [protein]-L-lysine [extracellular]. MAR08023, no gene assigned. Closed in the default model.
- [protein]-L-lysine [extracellular] -> [protein]-L-lysine [nucleus]. Peptide (Lysine) Nuclear Transport via Diffusion (EC 3.1.4.17), no gene assigned. MetaNetX MNXR102489. Closed in the default model.
- [protein]-L-lysine [cytosol] <-> [protein]-L-lysine [nucleus]. MAR08024, no gene assigned. MetaNetX MNXR102489.
- debrisoquin [cytosol] <-> debrisoquin [extracellular]. MAR08031, encoded by SLC22A2. MetaNetX MNXR97225.
- 4-hydroxy-debrisoquine [cytosol] <-> 4-hydroxy-debrisoquine [extracellular]. MAR08033, no gene assigned. MetaNetX MNXR95014.
- 4-nitrocatechol [cytosol] -> 4-nitrocatechol [extracellular]. MAR08035, no gene assigned. MetaNetX MNXR94732. Closed in the default model.
- coumarin [cytosol] -> coumarin [extracellular]. MAR08039, no gene assigned. MetaNetX MNXR96867. Closed in the default model.
- umbelliferone [cytosol] -> umbelliferone [extracellular]. MAR08041, no gene assigned. MetaNetX MNXR100576. Closed in the default model.
- antipyrine [cytosol] <-> antipyrine [extracellular]. MAR08042, no gene assigned. MetaNetX MNXR95847.
- edaravone [cytosol] <-> edaravone [extracellular]. MAR08044, no gene assigned. MetaNetX MNXR97518.
- omeprazole [cytosol] <-> omeprazole [extracellular]. MAR08045, no gene assigned. MetaNetX MNXR102184.
- 5-hydroxy-omeprazole [cytosol] <-> 5-hydroxy-omeprazole [extracellular]. MAR08047, no gene assigned. MetaNetX MNXR95079.
- paclitaxel [cytosol] -> paclitaxel [extracellular]. MAR08048, no gene assigned. MetaNetX MNXR104736. Closed in the default model.
- 6-hydroxypaclitaxel [cytosol] -> 6-hydroxypaclitaxel [extracellular]. MAR08050, no gene assigned. MetaNetX MNXR100742. Closed in the default model.
- tolbutamide [cytosol] -> tolbutamide [extracellular]. MAR08051, no gene assigned. MetaNetX MNXR104915. Closed in the default model.
- 4-hydroxy-tolbutamide [cytosol] -> 4-hydroxy-tolbutamide [extracellular]. MAR08053, no gene assigned. MetaNetX MNXR95037. Closed in the default model.
- nifedipine [cytosol] -> nifedipine [extracellular]. MAR08054, no gene assigned. MetaNetX MNXR101962. Closed in the default model.
- hydroxy-nifedipine [cytosol] -> hydroxy-nifedipine [extracellular]. MAR08056, no gene assigned. Closed in the default model.
- ebastine [cytosol] -> ebastine [extracellular]. MAR08057, no gene assigned. MetaNetX MNXR96689. Closed in the default model.
- hydroxylated-ebastine [cytosol] -> hydroxylated-ebastine [extracellular]. MAR08061, no gene assigned. MetaNetX MNXR97870. Closed in the default model.
- deoxyribose [cytosol] -> deoxyribose [extracellular]. MAR08073, no gene assigned. MetaNetX MNXR97789. Closed in the default model.
- 2-methylcitrate [cytosol] <-> 2-methylcitrate [extracellular]. MAR08079, no gene assigned. MetaNetX MNXR94811.
- 3,4-dihydroxyphenylethyleneglycol [cytosol] <-> 3,4-dihydroxyphenylethyleneglycol [extracellular]. MAR08080, no gene assigned. MetaNetX MNXR94834.
- norepinephrine sulfate [cytosol] -> norepinephrine sulfate [extracellular]. MAR08095, no gene assigned. MetaNetX MNXR102015.
- 4-nitrophenyl-sulfate [cytosol] -> 4-nitrophenyl-sulfate [extracellular]. MAR08101, no gene assigned. MetaNetX MNXR95041. Closed in the default model.
- 4-pyridoxate [cytosol] + ATP [cytosol] + H2O [cytosol] -> 4-pyridoxate [extracellular] + ADP [cytosol] + H+ [cytosol] + Pi [cytosol]. MAR08103, no gene assigned. MetaNetX MNXR95053.
- 5-alpha-dihydrotestosterone [cytosol] <-> 5-alpha-dihydrotestosterone [extracellular]. MAR08104, no gene assigned. MetaNetX MNXR95060.
- gal-glcnac-gal-globoside [cytosol] -> gal-glcnac-gal-globoside [extracellular]. MAR08154, no gene assigned. MetaNetX MNXR99934. Closed in the default model.
- sialyl(1,3)-sialyl(2,6)-galactosylgloboside [cytosol] -> sialyl(1,3)-sialyl(2,6)-galactosylgloboside [extracellular]. MAR08158, no gene assigned. MetaNetX MNXR95280. Closed in the default model.
- sialyl(2,3)-sialyl(2,6)-galactosylgloboside [cytosol] -> sialyl(2,3)-sialyl(2,6)-galactosylgloboside [extracellular]. MAR08161, no gene assigned. MetaNetX MNXR95282. Closed in the default model.
- disialylgalactosylgloboside [cytosol] -> disialylgalactosylgloboside [extracellular]. MAR08164, no gene assigned. MetaNetX MNXR95286. Closed in the default model.
- digalactosylceramidesulfate [cytosol] -> digalactosylceramidesulfate [extracellular]. MAR08214, no gene assigned. MetaNetX MNXR97461. Closed in the default model.
- fucosyl-galactosylgloboside [cytosol] -> fucosyl-galactosylgloboside [extracellular]. MAR08223, no gene assigned. MetaNetX MNXR99704. Closed in the default model.
- acetyl-CoA [cytosol] <-> acetyl-CoA [Golgi apparatus]. MAR08225, encoded by SLC33A1. MetaNetX MNXR95223.
- 9-O-acetylated-GD3 [cytosol] <-> 9-O-acetylated-GD3 [extracellular]. MAR08229, no gene assigned. MetaNetX MNXR102104.
- 9-O-acetylated-GT3 [cytosol] <-> 9-O-acetylated-GT3 [extracellular]. MAR08231, no gene assigned. MetaNetX MNXR102106.
- sphinganine-1-phosphate [cytosol] <-> sphinganine-1-phosphate [extracellular]. MAR08240, no gene assigned. MetaNetX MNXR104482.
- sphingosylphosphorylcholine [cytosol] -> sphingosylphosphorylcholine [extracellular]. MAR08247, no gene assigned. MetaNetX MNXR104479. Closed in the default model.
- galgalgalthcrm heparan sulfate [cytosol] -> galgalgalthcrm heparan sulfate [extracellular]. MAR08253, no gene assigned. MetaNetX MNXR99974. Closed in the default model.
- fucacgalfucgalacglcgalgluside heparan sulfate [cytosol] -> fucacgalfucgalacglcgalgluside heparan sulfate [extracellular]. MAR08266, no gene assigned. MetaNetX MNXR99685. Closed in the default model.
- fucgalfucgalacglcgalgluside heparan sulfate [cytosol] -> fucgalfucgalacglcgalgluside heparan sulfate [extracellular]. MAR08270, no gene assigned. MetaNetX MNXR99700. Closed in the default model.
- glycolipid [cytosol] -> glycolipid [extracellular]. MAR08273, no gene assigned. MetaNetX MNXR99678. Closed in the default model.
- galfuc12gal14acglcgalgluside heparan sulfate [cytosol] -> galfuc12gal14acglcgalgluside heparan sulfate [extracellular]. MAR08283, no gene assigned. MetaNetX MNXR99968. Closed in the default model.
- type III A glycolipid [cytosol] -> type III A glycolipid [extracellular]. MAR08290, no gene assigned. MetaNetX MNXR95237. Closed in the default model.
- type IIIAb [cytosol] -> type IIIAb [extracellular]. MAR08297, no gene assigned. MetaNetX MNXR95239. Closed in the default model.
- galfucgalacglcgal14acglcgalgluside heparan sulfate [cytosol] -> galfucgalacglcgal14acglcgalgluside heparan sulfate [extracellular]. MAR08300, no gene assigned. MetaNetX MNXR99970. Closed in the default model.
- galgalfucfucgalacglcgalacglcgal14acglcgalgluside heparan sulfate [cytosol] -> galgalfucfucgalacglcgalacglcgal14acglcgalgluside heparan sulfate [extracellular]. MAR08304, no gene assigned. MetaNetX MNXR99972. Closed in the default model.
- fucfucfucgalacglc13galacglcgal14acglcgalgluside heparan sulfate [cytosol] <-> fucfucfucgalacglc13galacglcgal14acglcgalgluside heparan sulfate [extracellular]. MAR08311, no gene assigned. MetaNetX MNXR99694.
- fucfuc132galacglcgal14acglcgalgluside heparan sulfate [cytosol] -> fucfuc132galacglcgal14acglcgalgluside heparan sulfate [extracellular]. MAR08313, no gene assigned. MetaNetX MNXR99692. Closed in the default model.
- fucfucfucgalacglcgal14acglcgalgluside heparan sulfate [cytosol] -> fucfucfucgalacglcgal14acglcgalgluside heparan sulfate [extracellular]. MAR08315, no gene assigned. MetaNetX MNXR99696. Closed in the default model.
- IV3Neu5Ac,III4Fuc-Lc4Cer [cytosol] -> IV3Neu5Ac,III4Fuc-Lc4Cer [extracellular]. MAR08321, no gene assigned. MetaNetX MNXR99686. Closed in the default model.
- lacto-N-fucopentaosyl-III-ceramide [cytosol] -> lacto-N-fucopentaosyl-III-ceramide [extracellular]. MAR08324, no gene assigned. MetaNetX MNXR99698. Closed in the default model.
- 3,8-LD1 [cytosol] -> 3,8-LD1 [extracellular]. MAR08329, no gene assigned. MetaNetX MNXR95284. Closed in the default model.
- III3Fuc-nLc6Cer [cytosol] -> III3Fuc-nLc6Cer [extracellular]. MAR08336, no gene assigned. MetaNetX MNXR99676. Closed in the default model.
- VI3NeuAc-nLc6Cer [cytosol] -> VI3NeuAc-nLc6Cer [extracellular]. MAR08339, no gene assigned. MetaNetX MNXR95293. Closed in the default model.
- L-arabinose [cytosol] <-> L-arabinose [extracellular]. MAR08340, no gene assigned.
- L-arabitol [cytosol] -> L-arabitol [extracellular]. MAR08343, no gene assigned. MetaNetX MNXR95190.
- chitin-component [cytosol] -> chitin-component [extracellular]. MAR08374, no gene assigned. Closed in the default model.
- H2O2 [cytosol] <-> H2O2 [extracellular]. MAR08408, no gene assigned. MetaNetX MNXR98640.
- 2,6-dimethylheptanoyl-carnitine [cytosol] <-> 2,6-dimethylheptanoyl-carnitine [extracellular]. MAR08420, no gene assigned. MetaNetX MNXR96433.
- 1-alkyl-2-lysoglycerol-3-phosphocholine [cytosol] -> 1-alkyl-2-lysoglycerol-3-phosphocholine [extracellular]. MAR08520, no gene assigned. MetaNetX MNXR95650. Closed in the default model.
- tyramine-O-sulfate [cytosol] -> tyramine-O-sulfate [extracellular]. MAR08536, no gene assigned. MetaNetX MNXR104983. Closed in the default model.
- maltodecaose [cytosol] -> maltodecaose [extracellular]. MAR08567, no gene assigned. Closed in the default model.
- maltose [cytosol] <-> maltose [extracellular]. MAR08586, encoded by SLC2A3. MetaNetX MNXR101364.
- androsterone [cytosol] <-> androsterone [extracellular]. MAR08593, no gene assigned. MetaNetX MNXR95838.
- limonene [cytosol] <-> limonene [extracellular]. MAR08595, no gene assigned. MetaNetX MNXR101070.
- (-)-trans-carveol [cytosol] <-> (-)-trans-carveol [extracellular]. MAR08597, no gene assigned. MetaNetX MNXR96457.
- perillyl alcohol [cytosol] -> perillyl alcohol [extracellular]. MAR08599, no gene assigned. MetaNetX MNXR102496. Closed in the default model.
- (+)-alpha-pinene [cytosol] -> (+)-alpha-pinene [extracellular]. MAR08600, no gene assigned. MetaNetX MNXR95896. Closed in the default model.
- alpha-pinene-oxide [cytosol] -> alpha-pinene-oxide [extracellular]. MAR08602, no gene assigned. MetaNetX MNXR95884. Closed in the default model.
- aquacob(III)alamin [extracellular] -> aquacob(III)alamin [cytosol]. MAR08612, no gene assigned. MetaNetX MNXR95905.
- cytosine [cytosol] <-> cytosine [extracellular]. MAR08636, encoded by SLC29A2. MetaNetX MNXR96930.
- cortisol [cytosol] <-> cortisol [extracellular]. MAR08678, no gene assigned. MetaNetX MNXR96917.
- corticosterone [cytosol] <-> corticosterone [extracellular]. MAR08679, no gene assigned. MetaNetX MNXR96918.
- 3-mercaptolactate-cysteine-disulfide [cytosol] -> 3-mercaptolactate-cysteine-disulfide [extracellular]. MAR08686, no gene assigned. MetaNetX MNXR101467. Closed in the default model.
- beta-carotene [cytosol] <-> beta-carotene [extracellular]. MAR08696, no gene assigned. MetaNetX MNXR96452.
- dopamine-3-O-sulfate [cytosol] -> dopamine-3-O-sulfate [extracellular]. MAR08723, no gene assigned.
- 3 Na+ [extracellular] + selenate [extracellular] -> 3 Na+ [cytosol] + selenate [cytosol]. MAR08732, encoded by SLC13A1. MetaNetX MNXR104326.
- D-tagatose [extracellular] -> D-tagatose [cytosol]. MAR08760, no gene assigned.
- phenylacetylglutamine [cytosol] <-> phenylacetylglutamine [extracellular]. MAR08797, no gene assigned. MetaNetX MNXR102621.
- dehydroascorbic acid [cytosol] -> dehydroascorbic acid [extracellular]. MAR08846, encoded by SLC2A3 or SLC2A1 or SLC2A4. MetaNetX MNXR97377. Closed in the default model.
- 3,5,3-triiodothyronine-4-sulfate [cytosol] -> 3,5,3-triiodothyronine-4-sulfate [extracellular]. MAR08849, no gene assigned. MetaNetX MNXR104936. Closed in the default model.
- ATP [cytosol] + H2O [cytosol] + testosterone glucuronide [cytosol] -> ADP [cytosol] + H+ [cytosol] + Pi [cytosol] + testosterone glucuronide [extracellular]. MAR08850, encoded by ABCC1. MetaNetX MNXR104955. Closed in the default model.
- testosterone [cytosol] <-> testosterone [extracellular]. MAR08852, no gene assigned. MetaNetX MNXR104959.
- 3 Na+ [extracellular] + thiosulfate [extracellular] -> 3 Na+ [cytosol] + thiosulfate [cytosol]. MAR08853, encoded by SLC13A1. MetaNetX MNXR104967. Closed in the default model.
- thromboxane A2 [cytosol] <-> thromboxane A2 [extracellular]. MAR08854, no gene assigned. MetaNetX MNXR104980.
- H2O [cytosol] + urea [cytosol] -> H2O [extracellular] + urea [extracellular]. MAR08861, encoded by SLC14A2 or SLC14A1. MetaNetX MNXR105156. Closed in the default model.
- 12-hydroxydodecanoic acid [cytosol] -> 12-hydroxydodecanoic acid [extracellular]. MAR08863, no gene assigned. MetaNetX MNXR105219. Closed in the default model.
- 14-hydroxytetradecanoic acid [cytosol] -> 14-hydroxytetradecanoic acid [extracellular]. MAR08864, no gene assigned. MetaNetX MNXR105222. Closed in the default model.
- 16-hydroxyhexadecanoic acid [cytosol] -> 16-hydroxyhexadecanoic acid [extracellular]. MAR08865, no gene assigned. MetaNetX MNXR105220. Closed in the default model.
- 19-hydroxytestosterone [cytosol] -> 19-hydroxytestosterone [extracellular]. MAR08866, no gene assigned. MetaNetX MNXR105221. Closed in the default model.
- aflatoxin B1-exo-8,9-epoxide [cytosol] <-> aflatoxin B1-exo-8,9-epoxide [extracellular]. MAR08869, no gene assigned. MetaNetX MNXR97869.
- estradiol-17beta [cytosol] <-> estradiol-17beta [extracellular]. MAR08870, no gene assigned. MetaNetX MNXR97956.
- IV3NeuAc,III3Fuc-nLc4Cer [cytosol] <-> IV3NeuAc,III3Fuc-nLc4Cer [extracellular]. MAR08873, no gene assigned. MetaNetX MNXR99684.
- globoside [cytosol] <-> globoside [extracellular]. MAR08878, no gene assigned. MetaNetX MNXR100060.
- GD1beta [cytosol] -> GD1beta [extracellular]. MAR08881, no gene assigned. MetaNetX MNXR100081. Closed in the default model.
- GD1c [cytosol] <-> GD1c [extracellular]. MAR08883, no gene assigned. MetaNetX MNXR100084.
- betaine [extracellular] + 2 Na+ [extracellular] -> betaine [cytosol] + 2 Na+ [cytosol]. MAR08889, encoded by SLC6A12. Closed in the default model.
- ATP [cytosol] + H2O [cytosol] + K+ [extracellular] -> ADP [cytosol] + H+ [cytosol] + K+ [cytosol] + Pi [cytosol]. MAR08892 (EC 3.6.3.10), encoded by (ATP4A and ATP4B) or (ATP12A and ATP4B). MetaNetX MNXR100657. Closed in the default model.
- glycerate [cytosol] -> glycerate [extracellular]. MAR08893, no gene assigned.
- GP1calpha [cytosol] -> GP1calpha [extracellular]. MAR08896, no gene assigned. MetaNetX MNXR100394. Closed in the default model.
- GP1c [cytosol] -> GP1c [extracellular]. MAR08898, no gene assigned. MetaNetX MNXR100396. Closed in the default model.
- GQ1balpha [cytosol] <-> GQ1balpha [extracellular]. MAR08899, no gene assigned. MetaNetX MNXR100424.
- GQ1b [cytosol] <-> GQ1b [extracellular]. MAR08901, no gene assigned. MetaNetX MNXR100426.
- GT1a [cytosol] -> GT1a [extracellular]. MAR08903, no gene assigned. MetaNetX MNXR100439. Closed in the default model.
- 4-hydroxy-17beta-estradiol [cytosol] -> 4-hydroxy-17beta-estradiol [extracellular]. MAR08905, no gene assigned. MetaNetX MNXR100610. Closed in the default model.
- 4-hydroxyphenylacetate [cytosol] <-> 4-hydroxyphenylacetate [extracellular]. MAR08907, no gene assigned. Rhea 33178, 33175; MetaNetX MNXR95054.
- lactose [Golgi apparatus] -> lactose [cytosol]. MAR08913, no gene assigned. MetaNetX MNXR101027. Closed in the default model.
- lactose [cytosol] -> lactose [lysosome]. MAR08763, no gene assigned. MetaNetX MNXR101027. Closed in the default model.
- Na+ [extracellular] + NH3 [cytosol] -> Na+ [cytosol] + NH3 [extracellular]. MAR08925, encoded by SLC9A3 or SLC9A1 or SLC9A2. MetaNetX MNXR101916. Closed in the default model.
- (1R,2S)-naphthalene 1,2-oxide [cytosol] <-> (1R,2S)-naphthalene 1,2-oxide [extracellular]. MAR08927, no gene assigned. MetaNetX MNXR102194.
- progesterone [cytosol] <-> progesterone [extracellular]. MAR08931, no gene assigned. MetaNetX MNXR103168.
- XTP [cytosol] <-> XTP [extracellular]. MAR09173, no gene assigned.
- itaconate [cytosol] -> itaconate [extracellular]. MAR09175, no gene assigned. Closed in the default model.
- estriol [cytosol] <-> estriol [extracellular]. MAR09176, no gene assigned.
- D-arginine [cytosol] <-> D-arginine [extracellular]. MAR09182, no gene assigned.
- ADP-glucose [cytosol] -> ADP-glucose [extracellular]. MAR09183, no gene assigned. Closed in the default model.
- ADP-mannose [cytosol] -> ADP-mannose [extracellular]. MAR09184, no gene assigned. Closed in the default model.
- D-ribulose [cytosol] -> D-ribulose [extracellular]. MAR09185, no gene assigned. Closed in the default model.
- glucose-1,6-bisphosphate [cytosol] <-> glucose-1,6-bisphosphate [extracellular]. MAR09187, no gene assigned.
- hyodeoxycholate [cytosol] -> hyodeoxycholate [extracellular]. MAR09188, no gene assigned. Closed in the default model.
- glycodeoxycholate [cytosol] -> glycodeoxycholate [extracellular]. MAR09189, no gene assigned. Closed in the default model.
- adrenaline [cytosol] -> adrenaline [extracellular]. MAR09192, encoded by SLC22A2 or SLC29A4 or SLC22A1. Closed in the default model.
- agmatine [cytosol] -> agmatine [extracellular]. MAR09193, encoded by SLC22A2. Closed in the default model.
- lipoic acid [extracellular] + 2 Na+ [extracellular] -> lipoic acid [cytosol] + 2 Na+ [cytosol]. MAR09608, encoded by SLC5A6.
- Na+ [extracellular] + succinate [extracellular] -> Na+ [cytosol] + succinate [cytosol]. MAR09610, encoded by SLC13A2. Closed in the default model.
- L-iduronic acid [cytosol] -> L-iduronic acid [extracellular]. MAR09636, no gene assigned.
- 4-aminobutanal [cytosol] <-> 4-aminobutanal [extracellular]. MAR09638, no gene assigned.
- alloxan [cytosol] -> alloxan [extracellular]. MAR09639, no gene assigned. Closed in the default model.
- sphingosine [cytosol] <-> sphingosine [extracellular]. MAR09641, no gene assigned.
- ADP-ribose-2-phosphate [cytosol] -> ADP-ribose-2-phosphate [extracellular]. MAR09642, no gene assigned. Closed in the default model.
- G00040 [cytosol] -> G00040 [extracellular]. MAR09643, no gene assigned. Closed in the default model.